Cardiolipin Biosynthesis CL(8:0/i-14:0/22:0/24:0) (SMP0386760)

Organism: Homo sapiens
Category: Metabolite Pathway / Metabolic

Summary
Cardiolipin (CL) is an important component of the inner mitochondrial membrane where it constitutes about 20% of the total lipid composition. It is essential for the optimal function of numerous enzymes that are involved in mitochondrial energy metabolism (Wikipedia). Cardiolipin biosynthesis occurs mainly in the mitochondria, but there also exists an alternative synthesis route for CDP-diacylglycerol that takes place in the endoplasmic reticulum. This second route may supplement this pathway. All membrane-localized enzymes are coloured dark green in the image. First, dihydroxyacetone phosphate (or glycerone phosphate) from glycolysis is used by the cytosolic enzyme glycerol-3-phosphate dehydrogenase [NAD(+)] to synthesize sn-glycerol 3-phosphate. Second, the mitochondrial outer membrane enzyme glycerol-3-phosphate acyltransferase esterifies an acyl-group to the sn-1 position of sn-glycerol 3-phosphate to form 1-acyl-sn-glycerol 3-phosphate (lysophosphatidic acid or LPA). Third, the enzyme 1-acyl-sn-glycerol-3-phosphate acyltransferase converts LPA into phosphatidic acid (PA or 1,2-diacyl-sn-glycerol 3-phosphate) by esterifying an acyl-group to the sn-2 position of the glycerol backbone. PA is then transferred to the inner mitochondrial membrane to continue cardiolipin synthesis. Fourth, magnesium-dependent phosphatidate cytidylyltransferase catalyzes the conversion of PA into CDP-diacylglycerol. Fifth, CDP-diacylglycerol--glycerol-3-phosphate 3-phosphatidyltransferase synthesizes phosphatidylglycerophosphate (PGP). Sixth, phosphatidylglycerophosphatase and protein-tyrosine phosphatase dephosphorylates PGP to form phosphatidylglycerol (PG). Last, cardiolipin synthase catalyzes the synthesis of cardiolipin by transferring a phosphatidyl group from a second CDP-diacylglycerol to PG. It requires a divalent metal cation cofactor.

Proteins
Glycerol-3-phosphate dehydrogenase [NAD(+)], cytoplasmic (GPD1, P21695); 1-Acyl-sn-glycerol-3-phosphate acyltransferase epsilon (AGPAT5, Q9NUQ2); Phosphatidate cytidylyltransferase 2 (CDS2, O95674); CDP-diacylglycerol--glycerol-3-phosphate 3-phosphatidyltransferase, mitochondrial (PGS1, Q32NB8); Phosphatidylglycerophosphatase and protein-tyrosine phosphatase 1 (PTPMT1, Q8WUK0); Cardiolipin synthase (CRLS1, Q9UJA2); Glycerol-3-phosphate acyltransferase

Genes in the diagram
GPAM

Metabolites
CDP-DG(22:0/24:0); Coenzyme A; Cytidine monophosphate; Cytidine triphosphate; Dihydroxyacetone phosphate; Glycerol 3-phosphate; Hydrogen Ion; Isotetradecanoyl-CoA; LysoPA(8:0/0:0); NAD; NADH; Octanoyl-CoA; PA(8:0/i-14:0); PG(16:0/16:0); Phosphate; Pyrophosphate; Water

Reactions among these elements
1. Dihydroxyacetone phosphate + NADH => Glycerol 3-phosphate + NAD; enzyme: Glycerol-3-phosphate dehydrogenase [NAD(+)], cytoplasmic (GPD1)
2. Octanoyl-CoA + Glycerol 3-phosphate => Coenzyme A + LysoPA(8:0/0:0); enzyme: Glycerol-3-phosphate acyltransferase (GPAM)
3. LysoPA(8:0/0:0) + Isotetradecanoyl-CoA => Coenzyme A + PA(8:0/i-14:0); enzyme: 1-Acyl-sn-glycerol-3-phosphate acyltransferase epsilon

References
PMID 16678169, PMID 21173190, PMID 22409430, PMID 18238778, PMID 24549054, PMID 7772607, PMID 14702039, PMID 17974005